One subsystem of metaCycRxns (SysBioChalmers/RAVEN), a genome-scale metabolic model of an organism or community that the file does not name: 4 reactions.

- ATP + Watasenia luciferin → adenylylcoelenterazine disulfonate + PPi. RXN-18871, no gene assigned.
- adenylylcoelenterazine disulfonate + O2 + H2O → AMP + coelenterazine disulfonate dioxetanone + 2 H+. RXN-18872, no gene assigned.
- coelenterazine disulfonate dioxetanone → CO2 + Oxidized Watasenia luciferin. RXN-18873, no gene assigned.
- Oxidized Watasenia luciferin + H+ → hn + Oxidized Watasenia luciferin. Cyclic Electron Transport Chain, no gene assigned.

Subsystem: squid bioluminescence